Thiamine metabolism in Lactiplantibacillus plantarum WCFS1
Subsystem of model_Lplantarum_sampler (BioSystemsUM/merlinv4_paper), a genome-scale metabolic model of Lactiplantibacillus plantarum WCFS1. It holds 10 reactions and 8 genes.

1. [Enzyme]-cysteine + L-Cysteine <=> [Enzyme]-S-sulfanylcysteine + L-Alanine (R07460__in), EC 2.8.1.7
   L-Cysteine + [Enzyme]-cysteine ⇌ L-Alanine + [Enzyme]-S-sulfanylcysteine  (inside)
   Genes: lp_1470

2. Pyruvate + D-Glyceraldehyde 3-phosphate <=> 1-Deoxy-D-xylulose 5-phosphate + CO2 (R05636__in), EC 2.2.1.7
   Pyruvate + D-Glyceraldehyde 3-phosphate ⇌ 1-Deoxy-D-xylulose 5-phosphate + CO2  (inside)
   Genes: lp_2610

3. ATP + Thiamine <=> AMP + Thiamin diphosphate (R00619__in), EC 2.7.6.2
   ATP + Thiamine ⇌ AMP + Thiamin diphosphate  (inside)
   Genes: lp_1622

4. Thiamin diphosphate + ADP <=> Thiamin triphosphate + AMP (R11319__in), EC 2.7.4.3
   Thiamin diphosphate + ADP ⇌ Thiamin triphosphate + AMP  (inside)
   Genes: lp_1058

5. ATP + 4-Amino-5-hydroxymethyl-2-methylpyrimidine <=> ADP + 4-Amino-2-methyl-5-(phosphooxymethyl)pyrimidine (R03471__in), EC 2.7.1.49
   4-Amino-5-hydroxymethyl-2-methylpyrimidine + ATP ⇌ ADP + 4-Amino-2-methyl-5-(phosphooxymethyl)pyrimidine  (inside)
   Genes: lp_0114

6. ATP + 4-Amino-2-methyl-5-(phosphooxymethyl)pyrimidine <=> ADP + 4-Amino-5-hydroxymethyl-2-methylpyrimidine diphosphate (R04509__in), EC 2.7.4.7
   ATP + 4-Amino-2-methyl-5-(phosphooxymethyl)pyrimidine ⇌ ADP + 4-Amino-5-hydroxymethyl-2-methylpyrimidine diphosphate  (inside)
   Genes: lp_0114

7. 4-Amino-5-hydroxymethyl-2-methylpyrimidine diphosphate + 2-(2-Carboxy-4-methylthiazol-5-yl)ethyl phosphate <=> Thiamin monophosphate + Diphosphate + CO2 (R10712__in), EC 2.5.1.3
   4-Amino-5-hydroxymethyl-2-methylpyrimidine diphosphate + 2-(2-Carboxy-4-methylthiazol-5-yl)ethyl phosphate ⇌ Diphosphate + Thiamin monophosphate + CO2  (inside)
   Genes: lp_0115

8. 4-Amino-5-hydroxymethyl-2-methylpyrimidine diphosphate + 4-Methyl-5-(2-phosphooxyethyl)thiazole <=> Diphosphate + Thiamin monophosphate (R03223__in), EC 2.5.1.3
   4-Methyl-5-(2-phosphooxyethyl)thiazole + 4-Amino-5-hydroxymethyl-2-methylpyrimidine diphosphate ⇌ Diphosphate + Thiamin monophosphate  (inside)
   Genes: lp_0115

9. ATP + 5-(2-Hydroxyethyl)-4-methylthiazole <=> ADP + 4-Methyl-5-(2-phosphooxyethyl)thiazole (R04448__in), EC 2.7.1.50
   5-(2-Hydroxyethyl)-4-methylthiazole + ATP ⇌ 4-Methyl-5-(2-phosphooxyethyl)thiazole + ADP  (inside)
   Genes: lp_0113

10. Sulfur-carrier protein + ATP <=> Adenylyl-[sulfur-carrier protein] + Diphosphate (R07459__in), EC 2.7.7.73, 2.7.7.80
   ATP + Sulfur-carrier protein ⇌ Diphosphate + Adenylyl-[sulfur-carrier protein]  (inside)
   Genes: lp_1496